EMBL GEMs Acetivibrio cellulolyticus CD2: Valine, leucine, and isoleucine metabolism
Organism: Acetivibrio cellulolyticus CD2
14 reactions and 14 genes.
The model file names no subsystems; reactions are grouped by the subsystem or pathway that their identifiers have in BiGG, VMH, KEGG or MetaCyc, so a group may be only a fragment of its pathway.

1. 2-aceto-2-hydroxybutanoate synthase (ACHBS), EC 2.2.1.6
   2-Oxobutanoate + H+ + Pyruvate → (S)-2-Aceto-2-hydroxybutanoate + CO2  (cytosol)
   Genes: (WP_010243500.1 and WP_010244924.1) or (WP_010244924.1 and WP_010681301.1)

2. Ketol-acid reductoisomerase (2-Acetolactate) (KARA2), EC 1.1.1.86
   (S)-2-Aceto-2-hydroxybutanoate + H+ + NADPH ⇌ (R)-2,3-Dihydroxy-3-methylpentanoate + NADP+  (cytosol)
   Genes: WP_010681300.1

3. Dihydroxy-acid dehydratase (2,3-dihydroxy-3-methylpentanoate) (DHAD2), EC 4.2.1.9
   (R)-2,3-Dihydroxy-3-methylpentanoate → (S)-3-Methyl-2-oxopentanoate + H2O  (cytosol)
   Genes: WP_010244925.1

4. Isoleucine transaminase (ILETA), EC 2.6.1.42
   2-Oxoglutarate + L-Isoleucine ⇌ (S)-3-Methyl-2-oxopentanoate + L-Glutamate  (cytosol)
   Genes: WP_010250950.1 or WP_010252552.1

5. Leucine transaminase (LEUTA), EC 2.6.1.67
   2-Oxoglutarate + L-Leucine ⇌ 4-Methyl-2-oxopentanoate + L-Glutamate  (cytosol)
   Genes: WP_010250950.1 or WP_010252552.1

6. Valine transaminase (VALTA), EC 2.6.1.6
   2-Oxoglutarate + L-Valine ⇌ 3-Methyl-2-oxobutanoate + L-Glutamate  (cytosol)
   Genes: WP_010250950.1 or WP_010252552.1

7. 2-isopropylmalate synthase (IPPS), EC 2.3.3.13
   3-Methyl-2-oxobutanoate + Acetyl-CoA + H2O → 3-Carboxy-3-hydroxy-4-methylpentanoate + CoA + H+  (cytosol)
   Genes: WP_010251812.1 or WP_010681299.1 or WP_026073802.1

8. 2-isopropylmalate hydratase (IPPMIb), EC 4.2.1.33
   2-Isopropylmaleate + H2O ⇌ 3-Carboxy-3-hydroxy-4-methylpentanoate  (cytosol)
   Genes: WP_010248492.1 and WP_010248494.1

9. Acetolactate synthase (ACLS), EC 2.2.1.6
   H+ + 2 Pyruvate → (S)-2-Acetolactate + CO2  (cytosol)
   Genes: WP_010244924.1 or WP_010681302.1 or (WP_010243500.1 and WP_010244924.1) or (WP_010244924.1 and WP_010681301.1)

10. Ketol-acid reductoisomerase (2,3-dihydroxy-3-methylbutanoate) (KARA1), EC 1.1.1.86
   (R)-2,3-Dihydroxy-3-methylbutanoate + NADP+ ⇌ (S)-2-Acetolactate + H+ + NADPH  (cytosol)
   Genes: WP_010681300.1

11. Dihydroxy-acid dehydratase (2,3-dihydroxy-3-methylbutanoate) (DHAD1), EC 4.2.1.9
   (R)-2,3-Dihydroxy-3-methylbutanoate → 3-Methyl-2-oxobutanoate + H2O  (cytosol)
   Genes: WP_010244925.1

12. 3-isopropylmalate dehydrogenase (IPMD), EC 1.1.1.85
   3-Carboxy-2-hydroxy-4-methylpentanoate + NAD+ → 3-Carboxy-4-methyl-2-oxopentanoate + H+ + NADH  (cytosol)
   Genes: WP_010681145.1

13. 2-Oxo-4-methyl-3-carboxypentanoate decarboxylation (OMCDC), EC 1.1.1.85
   3-Carboxy-4-methyl-2-oxopentanoate + H+ → 4-Methyl-2-oxopentanoate + CO2  (cytosol)
   Genes: none (spontaneous)

14. 3-isopropylmalate dehydratase (IPPMIa), EC 4.2.1.33
   3-Carboxy-2-hydroxy-4-methylpentanoate ⇌ 2-Isopropylmaleate + H2O  (cytosol)
   Genes: WP_010248492.1 and WP_010248494.1